# Metabolic pathways - Strix uralensis (Ural owl) (part 9 of 10)
KEGG pathway sura01100
Organism: Strix uralensis (Ural owl) (Eukaryotes > Animals > Birds > Strigiformes)
Genes are placed on KEGG's reference pathway by orthology. The organism may not use every step.
Only part of this genome's gene assignments is listed here.

Further reactions
- Glutathione <=> R-S-Glutathione. RX + Glutathione <=> Halide + R-S-Glutathione (R03522, EC 2.5.1.18). Catalysed by prostaglandin-H2 D-isomerase / glutathione transferase: HPGDS (141942792); glutathione S-transferase kappa 1: GSTK1 (141937602); glutathione transferase: LANCL1 (141945089).
- R-S-Glutathione <=> R-S-Cysteinylglycine. R-S-Glutathione + H2O <=> R-S-Cysteinylglycine + L-Glutamate (R03916, EC 2.3.2.2). Catalysed by gamma-glutamyltranspeptidase / glutathione hydrolase: GGT7; gamma-glutamyltranspeptidase / glutathione hydrolase / leukotriene-C4 hydrolase: GGT1, GGT5.
- R-S-Cysteinylglycine <=> S-Substituted L-cysteine. R-S-Cysteinylglycine + H2O <=> S-Substituted L-cysteine + Glycine (R04951, EC 3.4.11.2). Catalysed by aminopeptidase N: ANPEP.
- S-Substituted L-cysteine <=> S-Substituted N-acetyl-L-cysteine. Acetyl-CoA + S-Substituted L-cysteine <=> CoA + S-Substituted N-acetyl-L-cysteine (R04950, EC 2.3.1.80). Catalysed by N-acetyltransferase 8: 141942044.
- Glutathione disulfide <=> Glutathione. 2 Glutathione + NADP+ <=> Glutathione disulfide + NADPH + H+ (R00115, EC 1.8.1.7). Catalysed by glutathione reductase (NADPH): GSR (141942007).
- Glutathione <=> 5-Oxoproline + Cys-Gly. Glutathione <=> Cys-Gly + 5-Oxoproline (R11861, EC 4.3.2.7). Catalysed by glutathione-specific gamma-glutamylcyclotransferase: CHAC2 (141941390), CHAC1 (141943125).
- Glutathione disulfide <=> Glutathione. Hydrogen peroxide + 2 Glutathione <=> Glutathione disulfide + 2 H2O (R00274, EC 1.11.1.9). Catalysed by glutathione peroxidase: GPX8 (141937729), GPX7 (141946801), GPX3 (141949775), GPX2 (141950457).
- Glutathione disulfide <=> Glutathione. Insulin + 2 Glutathione <=> Reduced insulin + Glutathione disulfide (R02824, EC 1.8.4.2). Catalysed by protein-disulfide reductase (glutathione): TXNDC12 (141946382).
- Glutathione disulfide <=> Glutathione. Protein dithiol + Glutathione disulfide <=> Protein disulfide + 2 Glutathione (R03915, EC 1.8.4.2). Catalysed by protein-disulfide reductase (glutathione): TXNDC12.
- Lc4Cer <=> 3'-isoLM1. CMP-N-acetylneuraminate + Lc4Cer <=> CMP + 3'-isoLM1 (R06153, EC 2.4.3.6). Catalysed by N-acetyllactosaminide alpha-2,3-sialyltransferase (sialyltransferase 6): ST3GAL3 (141946459); beta-galactoside alpha-2,3-sialyltransferase (sialyltransferase 4C): ST3GAL4 (141954921).
- IV2Fuc-Lc4Cer <=> Type IB glycolipid. UDP-D-galactose + IV2Fuc-Lc4Cer <=> UDP + Type IB glycolipid (R06168, EC 2.4.1.37). Catalysed by histo-blood group ABO system transferase: 141953243.
- Paragloboside <=> nLc5Cer. UDP-N-acetyl-D-glucosamine + Paragloboside <=> UDP + nLc5Cer (R05975, EC 2.4.1.149). Catalysed by N-acetyllactosaminide beta-1,3-N-acetylglucosaminyltransferase: B3GNT2 (141941480).
- nLc5Cer <=> nLc6Cer. UDP-D-galactose + nLc5Cer <=> UDP + nLc6Cer (R06033, EC 2.4.1.-). Catalysed by beta-1,4-galactosyltransferase 1: B4GALT1; beta-1,4-galactosyltransferase 3: 141936273, B4GALT3; beta-1,4-galactosyltransferase 4: B4GALT4.
- nLc6Cer <=> (Gal)3 (Glc)1 (GlcNAc)3 (Cer)1. UDP-N-acetyl-D-glucosamine + nLc6Cer <=> UDP + G00077 (R06189, EC 2.4.1.150). Catalysed by N-acetyllactosaminide beta-1,6-N-acetylglucosaminyltransferase: GCNT2 (141944851).
- IV2Fuc-nLc4Cer <=> Type II B antigen. UDP-D-galactose + IV2Fuc-nLc4Cer <=> UDP + Type II B antigen (R06029, EC 2.4.1.37). Catalysed by histo-blood group ABO system transferase: 141953243.
- IV2Fuc-nLc4Cer <=> III3,IV2Fuc-nLc4Cer. GDP-L-fucose + IV2Fuc-nLc4Cer <=> GDP + III3,IV2Fuc-nLc4Cer (R06095, EC 2.4.1.152). Catalysed by 4-galactosyl-N-acetylglucosaminide 3-alpha-L-fucosyltransferase: FUT9 (141940722).
- Paragloboside <=> III3Fuc-nLc4Cer. GDP-L-fucose + Paragloboside <=> GDP + III3Fuc-nLc4Cer (R06025, EC 2.4.1.152). Catalysed by 4-galactosyl-N-acetylglucosaminide 3-alpha-L-fucosyltransferase: FUT9.
- Paragloboside <=> IV4Gala-nLc4-Cer. UDP-D-galactose + Paragloboside <=> UDP + IV4Gala-nLc4-Cer (R11375, EC 2.4.1.228). Catalysed by lactosylceramide 4-alpha-galactosyltransferase: 141944885.
- Dolichyl diphosphate <=> Dolichyl phosphate. Dolichyl diphosphate + H2O <=> Dolichyl phosphate + Orthophosphate (R01004, EC 3.6.1.43). Catalysed by dolichyldiphosphatase: DOLPP1 (141953185).
- Pyridoxal <=> Pyridoxal phosphate. Pyridoxal phosphate + H2O <=> Pyridoxal + Orthophosphate (R00173, EC 3.1.3.74). Catalysed by pyridoxal phosphatase: PDXP; pyridoxal phosphate phosphatase PHOSPHO2: PHOSPHO2.
- P1,P3-Bis(5'-adenosyl) triphosphate <=> ADP. P1,P3-Bis(5'-adenosyl) triphosphate + H2O <=> ADP + AMP (R00187, EC 3.6.1.29). Catalysed by bis(5'-adenosyl)-triphosphatase: FHIT (141947595); ectonucleotide pyrophosphatase/phosphodiesterase family member 4: ENPP4 (141940481).
- 4-Hydroxy-2-oxoglutarate <=> Glyoxylate. 4-Hydroxy-2-oxoglutarate <=> Pyruvate + Glyoxylate (R00470, EC 4.1.3.16). Catalysed by 4-hydroxy-2-oxoglutarate aldolase: HOGA1.
- L-Asparagine <=> L-Aspartate. L-Asparagine + H2O <=> L-Aspartate + Ammonia (R00485, EC 3.5.1.1). Catalysed by L-asparaginase / beta-aspartyl-peptidase: ASRGL1 (141940640).
- L-Asparagine <=> L-Aspartate. ATP + L-Aspartate + L-Glutamine + H2O <=> AMP + Diphosphate + L-Asparagine + L-Glutamate (R00578, EC 6.3.5.4). Catalysed by asparagine synthase (glutamine-hydrolysing): ASNS (141941351).
- ITP <=> IDP. ITP + H2O <=> IDP + Orthophosphate (R00719, EC 3.6.1.5). Catalysed by apyrase: ENTPD3, ENTPD1, 141952911, 141952943, ENTPD8.
- IDP <=> IMP. IDP + H2O <=> IMP + Orthophosphate (R00961, EC 3.6.1.5, 3.6.1.6). Catalysed by apyrase: ENTPD3, ENTPD1, 141952911, 141952943, ENTPD8; ectonucleoside triphosphate diphosphohydrolase 5/6: ENTPD6, ENTPD5; soluble calcium-activated nucleotidase 1: CANT1; ectonucleoside triphosphate diphosphohydrolase 4: ENTPD4.
- ITP <=> IMP. ITP + H2O <=> IMP + Diphosphate (R00720, EC 3.6.1.66). Catalysed by XTP/dITP diphosphohydrolase: ITPA.
- ITP <=> IDP. ATP + IDP <=> ADP + ITP (R00722, EC 2.7.4.6). Catalysed by nucleoside-diphosphate kinase: NME4.
- Ethanol <=> Acetaldehyde. Ethanol + NADP+ <=> Acetaldehyde + NADPH + H+ (R00746, EC 1.1.1.2). Catalysed by alcohol dehydrogenase (NADP+): AKR1A1.
- Ethanol <=> Acetaldehyde. Ethanol + NAD+ <=> Acetaldehyde + NADH + H+ (R00754, EC 1.1.1.1). Catalysed by S-(hydroxymethyl)glutathione dehydrogenase / alcohol dehydrogenase: 141942806; alcohol dehydrogenase 1/7: 141942153.
- D-Sorbitol <=> D-Fructose. D-Sorbitol + NAD+ <=> D-Fructose + NADH + H+ (R00875, EC 1.1.1.14). Catalysed by L-iditol 2-dehydrogenase: SORD.
- beta-Alanyl-L-arginine <=> beta-Alanine. ATP + L-Arginine + beta-Alanine <=> ADP + Orthophosphate + beta-Alanyl-L-arginine (R00912, EC 6.3.2.11). Catalysed by carnosine synthase: CARNS1.
- P1,P4-Bis(5'-uridyl) tetraphosphate <=> UTP. P1,P4-Bis(5'-uridyl) tetraphosphate + H2O <=> UTP + UMP (R00969, EC 3.6.1.17). Catalysed by bis(5'-nucleosidyl)-tetraphosphatase: NUDT2.
- Dolichyl phosphate D-mannose <=> GDP-mannose + Dolichyl phosphate. GDP-mannose + Dolichyl phosphate <=> GDP + Dolichyl phosphate D-mannose (R01009, EC 2.4.1.83). Catalysed by dolichol phosphate-mannose biosynthesis regulatory protein: DPM2.
- D-Ribose <=> D-Ribose 5-phosphate. ATP + D-Ribose <=> ADP + D-Ribose 5-phosphate (R01051, EC 2.7.1.15). Catalysed by ribokinase: RBKS (141941200).
- ADP-ribose <=> D-Ribose 5-phosphate. ADP-ribose + H2O <=> AMP + D-Ribose 5-phosphate (R01054, EC 3.6.1.13, 3.6.1.53). Catalysed by manganese-dependent ADP-ribose/CDP-alcohol diphosphatase: ADPRM (141952233); ADP-ribose diphosphatase / 8-oxo-dGDP phosphatase / ADP-D-ribose pyrophosphorylase: NUDT5 (141943960); ADP-ribose diphosphatase: NUDT9 (141943048).
- Histamine <=> L-Histidine. L-Histidine <=> Histamine + CO2 (R01167, EC 4.1.1.22). Catalysed by histidine decarboxylase: HDC (141948361).
- P1,P4-Bis(5'-guanosyl) tetraphosphate <=> GTP. P1,P4-Bis(5'-guanosyl) tetraphosphate + H2O <=> GTP + GMP (R01232, EC 3.6.1.17). Catalysed by bis(5'-nucleosidyl)-tetraphosphatase: NUDT2.
- 2-Oxosuccinamate <=> Oxaloacetate. 2-Oxosuccinamate + H2O <=> Oxaloacetate + Ammonia (R00348, EC 3.5.1.3). Catalysed by omega-amidase: NIT2.
- Acyl-[acyl-carrier protein] <=> trans-2,3-Dehydroacyl-[acyl-carrier protein]. Acyl-[acyl-carrier protein] + NADP+ <=> trans-2,3-Dehydroacyl-[acyl-carrier protein] + NADPH + H+ (R01404, EC 1.3.1.-). Catalysed by fatty acid synthase, animal type: FASN; mitochondrial enoyl-[acyl-carrier protein] reductase / trans-2-enoyl-CoA reductase: MECR.
- D-Xylose <=> Xylitol. Xylitol + NADP+ <=> D-Xylose + NADPH + H+ (R01431, EC 1.1.1.21). Catalysed by aldehyde reductase: 141944624.
- Cob(I)alamin <=> Cobamide coenzyme. ATP + Cob(I)alamin <=> Triphosphate + Cobamide coenzyme (R01492, EC 2.5.1.17). Catalysed by cob(I)alamin adenosyltransferase: MMAB.
- Deoxycytidine <=> dCMP. dCMP + H2O <=> Deoxycytidine + Orthophosphate (R01664, EC 3.1.3.5, 3.1.3.89). Catalysed by 5'-nucleotidase: 141935692, NT5C1B, NT5C2, 141950067, NT5M, NT5C, NT5C1A; 5'-deoxynucleotidase: HDDC2; 5'-nucleotidase: NT5E.
- Deoxycytidine <=> dCMP. ATP + Deoxycytidine <=> ADP + dCMP (R01666, EC 2.7.1.74). Catalysed by deoxycitidine/deoxyadenosine/deoxyguanosine kinase: DCK, 141949978.
- Butanoic acid <=> Butanoyl-CoA. ATP + Butanoic acid + CoA <=> AMP + Diphosphate + Butanoyl-CoA (R01176, EC 6.2.1.2). Catalysed by medium-chain acyl-CoA synthetase: 141950655, 141950866.
- Pyridoxal <=> 4-Pyridoxate. Pyridoxal + Oxygen + H2O <=> 4-Pyridoxate + Hydrogen peroxide (R01709, EC 1.2.3.1). Catalysed by aldehyde oxidase: AOX1.
- D-Sorbitol <=> alpha-D-Glucose. D-Sorbitol + NADP+ <=> alpha-D-Glucose + NADPH + H+ (R01787, EC 1.1.1.21). Catalysed by aldehyde reductase: 141944624.
- D-Glucosamine <=> D-Glucosamine 6-phosphate. ATP + D-Glucosamine <=> ADP + D-Glucosamine 6-phosphate (R01961, EC 2.7.1.1). Catalysed by hexokinase: 141935765.
- Imidazole-4-acetaldehyde <=> Imidazole-4-acetate. Imidazole-4-acetaldehyde + NAD+ + H2O <=> Imidazole-4-acetate + NADH + H+ (R04065, EC 1.2.1.3). Catalysed by aldehyde dehydrogenase (NAD+): ALDH2, ALDH3A2; aldehyde dehydrogenase family 9 member A1: ALDH9A1; aldehyde dehydrogenase family 7 member A1: ALDH7A1.
- Methylimidazole acetaldehyde <=> Methylimidazoleacetic acid. Methylimidazole acetaldehyde + NAD+ + H2O <=> Methylimidazoleacetic acid + NADH + H+ (R04996, EC 1.2.1.5). Catalysed by aldehyde dehydrogenase (NAD(P)+): ALDH3B1.
- 5alpha-Pregnane-3,20-dione <=> Progesterone. 5alpha-Pregnane-3,20-dione + NADP+ <=> Progesterone + NADPH + H+ (R02208, EC 1.3.1.22). Catalysed by 3-oxo-5-alpha-steroid 4-dehydrogenase 2: SRD5A2; 3-oxo-5-alpha-steroid 4-dehydrogenase 3 / polyprenol reductase: SRD5A3.
- Prostaglandin H2 <=> Prostaglandin G2. Prostaglandin H2 + Acceptor + H2O <=> Prostaglandin G2 + Reduced acceptor (R00073, EC 1.14.99.1). Catalysed by prostaglandin-endoperoxide synthase 1: PTGS1 (141953101); prostaglandin-endoperoxide synthase 2: PTGS2 (141946881).
- Prostaglandin G2 <=> Arachidonate. Arachidonate + 2 Oxygen <=> Prostaglandin G2 (R01590, EC 1.14.99.1). Catalysed by prostaglandin-endoperoxide synthase 1: PTGS1; prostaglandin-endoperoxide synthase 2: PTGS2.
- Arachidonate <=> Phosphatidylcholine. Phosphatidylcholine + H2O <=> 1-Acyl-sn-glycero-3-phosphocholine + Arachidonate (R01317, EC 3.1.1.4). Catalysed by secretory phospholipase A2: 141936015, PLA2G12A, PLA2G12B, PLA2G10, PLA2G1B, PLA2G3, 141953840, 141953842; phospholipase B1, membrane-associated: PLB1; cytosolic phospholipase A2: PLA2G4F, PLA2G4A; calcium-independent phospholipase A2: PLA2G6.
- 14,15-EET <=> 14,15-DHET. 14,15-EET + H2O <=> 14,15-DHET (R07108, EC 3.3.2.10). Catalysed by soluble epoxide hydrolase / lipid-phosphate phosphatase: EPHX2.
- 11,12-EET <=> 11,12-DHET. 11,12-EET + H2O <=> 11,12-DHET (R07109, EC 3.3.2.10). Catalysed by soluble epoxide hydrolase / lipid-phosphate phosphatase: EPHX2.
- 8,9-EET <=> 8,9-DHET. 8,9-EET + H2O <=> 8,9-DHET (R07110, EC 3.3.2.10). Catalysed by soluble epoxide hydrolase / lipid-phosphate phosphatase: EPHX2.
- 5,6-EET <=> 5,6-DHET. 5,6-EET + H2O <=> 5,6-DHET (R07111, EC 3.3.2.10). Catalysed by soluble epoxide hydrolase / lipid-phosphate phosphatase: EPHX2.
- Prostaglandin D2 <=> Prostaglandin H2. Prostaglandin H2 <=> Prostaglandin D2 (R02266, EC 5.3.99.2). Catalysed by prostaglandin-H2 D-isomerase / glutathione transferase: HPGDS.
- Thromboxane A2 <=> Prostaglandin H2. Prostaglandin H2 <=> Thromboxane A2 (R02268, EC 5.3.99.5). Catalysed by thromboxane-A synthase: TBXAS1 (141944736).
- Nicotinamide-beta-riboside <=> Nicotinamide D-ribonucleotide. Nicotinamide D-ribonucleotide + H2O <=> Nicotinamide-beta-riboside + Orthophosphate (R02323, EC 3.1.3.5). Catalysed by 5'-nucleotidase: 141935692, NT5C1B, NT5C2, 141950067, NT5M, NT5C, NT5C1A; 5'-nucleotidase: NT5E.
- Nicotinamide D-ribonucleotide <=> NAD+. NAD+ + H2O <=> AMP + Nicotinamide D-ribonucleotide (R00103, EC 3.6.1.22, 3.6.1.9). Catalysed by ectonucleotide pyrophosphatase/phosphodiesterase family member 1/3: ENPP3, ENPP1; NAD+ diphosphatase: NUDT12, NUDT13.
- Nicotinamide D-ribonucleotide <=> NAD+. ATP + Nicotinamide D-ribonucleotide <=> Diphosphate + NAD+ (R00137, EC 2.7.7.1, 2.7.7.18). Catalysed by nicotinamide mononucleotide adenylyltransferase: NMNAT2, NMNAT3, NMNAT1.
- Nicotinamide D-ribonucleotide <=> Nicotinamide. Nicotinamide D-ribonucleotide + Diphosphate <=> Nicotinamide + 5-Phospho-alpha-D-ribose 1-diphosphate (R01271, EC 2.4.2.12). Catalysed by nicotinamide phosphoribosyltransferase: NAMPT (141944031).
- Nicotinamide-beta-riboside <=> Nicotinamide D-ribonucleotide. ATP + Nicotinamide-beta-riboside <=> ADP + Nicotinamide D-ribonucleotide (R02324, EC 2.7.1.22). Catalysed by nicotinamide/nicotinate riboside kinase: NMRK2, NMRK1, 141948311.
- Bilirubin <=> Bilirubin beta-diglucuronide. 2 UDP-glucuronate + Bilirubin <=> 2 UDP + Bilirubin beta-diglucuronide (R02389, EC 2.4.1.17). Catalysed by glucuronosyltransferase: 141942873.
- Bilirubin <=> Biliverdin. Bilirubin + NAD+ <=> Biliverdin + NADH + H+ (R02391, EC 1.3.1.24). Catalysed by biliverdin reductase: BLVRA (141952959).
- Bilirubin <=> Biliverdin. Bilirubin + NADP+ <=> Biliverdin + NADPH + H+ (R02393, EC 1.3.1.24). Catalysed by biliverdin reductase: BLVRA.
- Cysteamine <=> Hypotaurine. Cysteamine + Oxygen <=> Hypotaurine (R02467, EC 1.13.11.19). Catalysed by cysteamine dioxygenase: ADO (141945779).
- Deoxycytidine <=> Deoxyuridine. Deoxycytidine + H2O <=> Deoxyuridine + Ammonia (R02485, EC 3.5.4.5). Catalysed by cytidine deaminase: CDA.
- Deoxyuridine <=> dUMP. ATP + Deoxyuridine <=> ADP + dUMP (R02099, EC 2.7.1.21). Catalysed by thymidine kinase: TK2, TK1.
- Deoxyuridine <=> dUMP. dUMP + H2O <=> Deoxyuridine + Orthophosphate (R02102, EC 3.1.3.5, 3.1.3.89). Catalysed by 5'-nucleotidase: 141935692, NT5C1B, NT5C2, 141950067, NT5M, NT5C, NT5C1A; 5'-deoxynucleotidase: HDDC2; 5'-nucleotidase: NT5E.
- Deoxyuridine <=> Uracil. Deoxyuridine + Orthophosphate <=> Uracil + 2-Deoxy-D-ribose 1-phosphate (R02484, EC 2.4.2.3). Catalysed by uridine phosphorylase: UPP2, UPP1.
- (R)-Lactaldehyde <=> Methylglyoxal. (R)-Lactaldehyde + NAD+ <=> Methylglyoxal + NADH + H+ (R02527, EC 1.1.1.79). Catalysed by glyoxylate/hydroxypyruvate reductase: GRHPR.
- (R)-S-Lactoylglutathione <=> Methylglyoxal. (R)-S-Lactoylglutathione <=> Glutathione + Methylglyoxal (R02530, EC 4.4.1.5). Catalysed by lactoylglutathione lyase: GLO1 (141941186).
- Prostaglandin F2alpha <=> Prostaglandin E2. Prostaglandin F2alpha + NADP+ <=> Prostaglandin E2 + NADPH + H+ (R02581, EC 1.1.1.184, 1.1.1.189). Catalysed by carbonyl reductase 1: 141939142.
- Prostaglandin E2 <=> Prostaglandin H2. Prostaglandin H2 <=> Prostaglandin E2 (R02265, EC 5.3.99.3). Catalysed by microsomal prostaglandin-E synthase 2: PTGES2 (141952883).
- N-Trimethyl-2-aminoethylphosphonate <=> CMP-N-trimethyl-2-aminoethylphosphonate. CTP + N-Trimethyl-2-aminoethylphosphonate <=> Diphosphate + CMP-N-trimethyl-2-aminoethylphosphonate (R02590, EC 2.7.7.15). Catalysed by choline-phosphate cytidylyltransferase: PCYT1B, PCYT1A.
- CMP-N-trimethyl-2-aminoethylphosphonate <=> Diacylglyceryl-N-trimethyl-2-aminoethylphosphonate. CMP-N-trimethyl-2-aminoethylphosphonate + 1,2-Diacyl-sn-glycerol <=> CMP + Diacylglyceryl-N-trimethyl-2-aminoethylphosphonate (R04922, EC 2.7.8.2). Catalysed by choline/ethanolamine phosphotransferase: CEPT1.
- beta-D-Fructose 2,6-bisphosphate <=> beta-D-Fructose 6-phosphate. beta-D-Fructose 2,6-bisphosphate + H2O <=> beta-D-Fructose 6-phosphate + Orthophosphate (R02731, EC 3.1.3.46). Catalysed by 6-phosphofructo-2-kinase / fructose-2,6-biphosphatase 3: PFKFB3 (141943940); fructose-2,6-bisphosphatase: TIGAR (141944822).
- beta-D-Fructose 6-phosphate <=> alpha-D-Glucose 6-phosphate. alpha-D-Glucose 6-phosphate <=> beta-D-Fructose 6-phosphate (R02740, EC 5.3.1.9). Catalysed by glucose-6-phosphate isomerase: GPI.
- 2-Deoxy-D-ribose 1-phosphate <=> 2-Deoxy-D-ribose 5-phosphate (R02749, EC 5.4.2.7). Catalysed by phosphoglucomutase / phosphopentomutase: PGM2.
- 2-Deoxy-D-ribose 5-phosphate <=> D-Glyceraldehyde 3-phosphate. 2-Deoxy-D-ribose 5-phosphate <=> D-Glyceraldehyde 3-phosphate + Acetaldehyde (R01066, EC 4.1.2.4). Catalysed by deoxyribose-phosphate aldolase: DERA (141944619).
- 2-Deoxy-D-ribose 5-phosphate <=> Deoxyribose. 2-Deoxy-D-ribose 5-phosphate + ADP <=> Deoxyribose + ATP (R02750, EC 2.7.1.15). Catalysed by ribokinase: RBKS.
- 3-Oxoacyl-[acyl-carrier protein] <=> (3R)-3-Hydroxyacyl-[acyl-carrier protein]. (3R)-3-Hydroxyacyl-[acyl-carrier protein] + NADP+ <=> 3-Oxoacyl-[acyl-carrier protein] + NADPH + H+ (R02767, EC 1.1.1.-). Catalysed by carbonyl reductase 4 / 3-oxoacyl-[acyl-carrier protein] reductase beta subunit: CBR4.
- (3R)-3-Hydroxyacyl-[acyl-carrier protein] <=> trans-2,3-Dehydroacyl-[acyl-carrier protein]. (3R)-3-Hydroxyacyl-[acyl-carrier protein] <=> trans-2,3-Dehydroacyl-[acyl-carrier protein] + H2O (R10208, EC 4.2.1.-). Catalysed by 3-hydroxyacyl-thioester dehydratase, animal type: HTD2.
- P1,P4-Bis(5'-xanthosyl) tetraphosphate <=> XTP. P1,P4-Bis(5'-xanthosyl) tetraphosphate + H2O <=> XTP + Xanthosine 5'-phosphate (R02805, EC 3.6.1.17). Catalysed by bis(5'-nucleosidyl)-tetraphosphatase: NUDT2.
- XTP <=> Xanthosine 5'-phosphate. XTP + H2O <=> Xanthosine 5'-phosphate + Diphosphate (R02720, EC 3.6.1.66). Catalysed by XTP/dITP diphosphohydrolase: ITPA.
- Pantetheine <=> Pantetheine 4'-phosphate. ATP + Pantetheine <=> ADP + Pantetheine 4'-phosphate (R02971, EC 2.7.1.33). Catalysed by type II pantothenate kinase: PANK2, PANK1, PANK3.
- Pantetheine <=> Pantothenate. Pantetheine + H2O <=> Pantothenate + Cysteamine (R02973, EC 3.5.1.92). Catalysed by pantetheine hydrolase: 141940872.
- Leukotriene B4 <=> Leukotriene A4. Leukotriene A4 + H2O <=> Leukotriene B4 (R03057, EC 3.3.2.6). Catalysed by leukotriene-A4 hydrolase: LTA4H (141944341).
- Leukotriene A4 <=> 5(S)-HPETE. 5(S)-HPETE <=> Leukotriene A4 + H2O (R03058, EC 1.13.11.34). Catalysed by arachidonate 5-lipoxygenase: ALOX5 (141945924).
- 5(S)-HPETE <=> Arachidonate. Arachidonate + Oxygen <=> 5(S)-HPETE (R01595, EC 1.13.11.34). Catalysed by arachidonate 5-lipoxygenase: ALOX5.
- 3-Mercaptolactate <=> Mercaptopyruvate. 3-Mercaptolactate + NAD+ <=> Mercaptopyruvate + NADH + H+ (R03104, EC 1.1.1.27). Catalysed by L-lactate dehydrogenase: LDHB, 141950162.
- N-Formyl-L-aspartate <=> L-Aspartate. N-Formyl-L-aspartate + H2O <=> Formate + L-Aspartate (R00526, EC 3.5.1.15). Catalysed by aspartoacylase: ASPA.
- 4-Trimethylammoniobutanal <=> 4-Trimethylammoniobutanoate. 4-Trimethylammoniobutanal + NAD+ + H2O <=> 4-Trimethylammoniobutanoate + NADH + H+ (R03283, EC 1.2.1.3, 1.2.1.47). Catalysed by aldehyde dehydrogenase (NAD+): ALDH2, ALDH3A2; aldehyde dehydrogenase family 9 member A1: ALDH9A1; aldehyde dehydrogenase family 7 member A1: ALDH7A1.
- Pseudouridine <=> Pseudouridine 5'-phosphate. ATP + Pseudouridine <=> ADP + Pseudouridine 5'-phosphate (R03315, EC 2.7.1.83). Catalysed by pseudouridylate synthase / pseudouridine kinase: 141944723.
- D-myo-Inositol 1,3-bisphosphate <=> Inositol 1-phosphate. D-myo-Inositol 1,3-bisphosphate + H2O <=> Inositol 1-phosphate + Orthophosphate (R03330, EC 3.1.3.64). Catalysed by myotubularin: MTM1.
- Protein lysine <=> Procollagen 5-hydroxy-L-lysine. Protein lysine + 2-Oxoglutarate + Oxygen <=> Procollagen 5-hydroxy-L-lysine + Succinate + CO2 (R03376, EC 1.14.11.4). Catalysed by procollagen-lysine,2-oxoglutarate 5-dioxygenase 1: PLOD1 (141953972); procollagen-lysine,2-oxoglutarate 5-dioxygenase 2: PLOD2 (141947012).
- Procollagen 5-hydroxy-L-lysine <=> 5-(D-Galactosyloxy)-L-lysine-procollagen. UDP-alpha-D-galactose + Procollagen 5-hydroxy-L-lysine <=> UDP + 5-(D-Galactosyloxy)-L-lysine-procollagen (R03380, EC 2.4.1.50). Catalysed by collagen beta-1,O-galactosyltransferase: COLGALT1 (141937176), COLGALT2 (141946759).
- 5-Phosphooxy-L-lysine <=> L-2-Aminoadipate 6-semialdehyde. 5-Phosphooxy-L-lysine + H2O <=> L-2-Aminoadipate 6-semialdehyde + Ammonia + Orthophosphate (R10270, EC 4.2.3.134). Catalysed by 5-phosphonooxy-L-lysine phospho-lyase: PHYKPL (141949602).
- 1-(1-Alkenyl)-sn-glycero-3-phosphoethanolamine <=> sn-Glycero-3-phosphoethanolamine. 1-(1-Alkenyl)-sn-glycero-3-phosphoethanolamine + H2O <=> Aldehyde + sn-Glycero-3-phosphoethanolamine (R03415, EC 3.3.2.2). Catalysed by alkenylglycerophosphocholine hydrolase: TMEM86A (141950126).
- N6,N6,N6-Trimethyl-L-lysine <=> (3S)-3-Hydroxy-N6,N6,N6-trimethyl-L-lysine. N6,N6,N6-Trimethyl-L-lysine + 2-Oxoglutarate + Oxygen <=> (3S)-3-Hydroxy-N6,N6,N6-trimethyl-L-lysine + Succinate + CO2 (R03451, EC 1.14.11.8). Catalysed by trimethyllysine dioxygenase: TMLHE (141949415).
- 1D-myo-Inositol 3,4,5,6-tetrakisphosphate <=> 1D-myo-Inositol 1,3,4,5,6-pentakisphosphate. ATP + 1D-myo-Inositol 3,4,5,6-tetrakisphosphate <=> ADP + 1D-myo-Inositol 1,3,4,5,6-pentakisphosphate (R03479, EC 2.7.1.134). Catalysed by inositol-1,3,4-trisphosphate 5/6-kinase / inositol-tetrakisphosphate 1-kinase: ITPK1.
- Phylloquinone <=> Vitamin K1 epoxide. Phylloquinone + Oxidized dithiothreitol + H2O <=> Vitamin K1 epoxide + Dithiothreitol (R03511, EC 1.17.4.4). Catalysed by vitamin-K-epoxide reductase (warfarin-sensitive): VKORC1L1 (141952636).
- Vitamin K1 epoxide <=> Phylloquinol. Gla protein + Vitamin K1 epoxide + H2O <=> Gla protein precursor + Phylloquinol + CO2 + Oxygen (R05144, EC 4.1.1.90). Catalysed by vitamin K-dependent gamma-carboxylase: GGCX (141935623).
- 2-Hydroxyglutarate <=> 2-Oxoglutarate. 2-Hydroxyglutarate + FAD <=> 2-Oxoglutarate + FADH2 (R03534, EC 1.1.99.2). Catalysed by 2-hydroxyglutarate dehydrogenase: L2HGDH (141943606).
- Carbamate <=> Carbamoyl phosphate. ATP + Carbamate <=> ADP + Carbamoyl phosphate (R01395, EC 6.3.5.5). Catalysed by carbamoyl-phosphate synthase / aspartate carbamoyltransferase / dihydroorotase: CAD.
- L-Selenocysteine <=> L-Alanine + Hydrogen selenide. L-Selenocysteine + Reduced acceptor <=> Hydrogen selenide + L-Alanine + Acceptor (R03599, EC 4.4.1.16). Catalysed by selenocysteine lyase: SCLY (141947126).
- Hydrogen selenide <=> Selenophosphoric acid. ATP + Hydrogen selenide + H2O <=> AMP + Selenophosphoric acid + Orthophosphate (R03595, EC 2.7.9.3). Catalysed by selenide, water dikinase: SEPHS1 (141943968).
- Selenophosphoric acid <=> L-Selenocysteinyl-tRNA(Sec). O-Phosphoseryl-tRNA(Sec) + Selenophosphoric acid + H2O <=> L-Selenocysteinyl-tRNA(Sec) + 2 Orthophosphate (R08224, EC 2.9.1.2). Catalysed by O-phospho-L-seryl-tRNASec:L-selenocysteinyl-tRNA synthase: SEPSECS (141942518).
- Linoleate <=> Phosphatidylcholine. Phosphatidylcholine + H2O <=> 1-Acyl-sn-glycero-3-phosphocholine + Linoleate (R07064, EC 3.1.1.4). Catalysed by secretory phospholipase A2: 141936015, PLA2G12A, PLA2G12B, PLA2G10, PLA2G1B, PLA2G3, 141953840, 141953842; phospholipase B1, membrane-associated: PLB1; cytosolic phospholipase A2: PLA2G4F, PLA2G4A; calcium-independent phospholipase A2: PLA2G6.
- Glutaminyl-tRNA <=> L-Glutamine. ATP + L-Glutamine + tRNA(Gln) <=> AMP + Diphosphate + Glutaminyl-tRNA (R03652, EC 6.1.1.18). Catalysed by glutaminyl-tRNA synthetase: QARS1 (141947711).
- L-Dopachrome <=> 5,6-Dihydroxyindole-2-carboxylate (R03673, EC 5.3.3.12). Catalysed by dopachrome tautomerase: DCT (141939525).
- 5,6-Dihydroxyindole-2-carboxylate <=> 5,6-Indolequinone-2-carboxylic acid. 2 5,6-Dihydroxyindole-2-carboxylate + Oxygen <=> 2 5,6-Indolequinone-2-carboxylic acid + 2 H2O (R08965, EC 1.14.18.-). Catalysed by tyrosinase-related protein 1: TYRP1 (141937730).
- 5,6-Dihydroxyindole <=> Indole-5,6-quinone. 2 5,6-Dihydroxyindole + Oxygen <=> 2 Indole-5,6-quinone + 2 H2O (R04884, EC 1.14.18.1). Catalysed by tyrosinase: TYR.
- Linoleoyl-CoA <=> gamma-Linolenoyl-CoA. Linoleoyl-CoA + 2 Ferrocytochrome b5 + Oxygen + 2 H+ <=> gamma-Linolenoyl-CoA + 2 Ferricytochrome b5 + 2 H2O (R03814, EC 1.14.19.3). Catalysed by acyl-CoA 6-desaturase (Delta-6 desaturase): 141950029.
- Tryparedoxin <=> Tryparedoxin disulfide. 2'-Deoxyribonucleoside diphosphate + Tryparedoxin disulfide + H2O <=> Ribonucleoside diphosphate + Tryparedoxin (R08363, EC 1.17.4.1). Catalysed by ribonucleoside-diphosphate reductase subunit M1: RRM1; ribonucleoside-diphosphate reductase subunit M2: RRM2, RRM2B.
- Protein lysine <=> Protein N6-methyl-L-lysine. Protein lysine + S-Adenosyl-L-methionine <=> Protein N6-methyl-L-lysine + S-Adenosyl-L-homocysteine (R03875, EC 2.1.1.354, 2.1.1.355, 2.1.1.356, 2.1.1.357, 2.1.1.359, 2.1.1.360, 2.1.1.361, 2.1.1.364, 2.1.1.367, 2.1.1.370, 2.1.1.371, 2.1.1.60). Catalysed by [histone H3]-lysine9 N-methyltransferase (ecotropic virus integration site 1 protein): MECOM (141947403); [histone H3]-lysine4 N-trimethyltransferase ASH1L: ASH1L (141936411); [histone H3]-lysine4 N-trimethyltransferase MLL1: KMT2A (141935108); [histone H3]-lysine4 N-trimethyltransferase MLL3: KMT2C (141943505); [histone H3]-lysine4 N-trimethyltransferase MLL5: KMT2E (141944018); [histone H3]-lysine9 N-trimethyltransferase SUV39H: SUV39H1 (141938662), SUV39H2 (141943978); [histone H3]-lysine9 N-trimethyltransferase EHMT: EHMT1 (141952939); [histone H3]-lysine4 N-trimethyltransferase SETD1: SETD1B (141951276); [histone H3]-lysine36 N-trimethyltransferase: SETD2 (141944030); [histone H3]-lysine36 N-dimethyltransferase NSD2: NSD2 (141942423); [histone H3]-lysine4 N-dimethyltransferase / [histone H3]-lysine27 N-dimethyltransferase: NSD3 (141935792); [histone H3]-lysine4/36 N-trimethyltransferase SMYD: SMYD3 (141941106), SMYD2 (141941280), SMYD1 (141942061); [histone H3]-lysine79 N-trimethyltransferase: DOT1L (141935555); [histone H4]-lysine20 N-methyltransferase SETD8: KMT5A (141951403); [histone H3]-lysine27 N-trimethyltransferase EZH2: EZH2 (141953858); [histone H3]-lysine4 N-methyltransferase: SETD7 (141942988); [histone H3]-lysine9 N-trimethyltransferase PRDM2: PRDM2 (141953955); [histone H3]-lysine36 N-dimethyltransferase SETMAR: 141947750; [histone H3]-lysine36 N-dimethyltransferase NSD1: NSD1 (141949529); [histone H3]-lysine27 N-trimethyltransferase EZH1: EZH1 (141953232); calmodulin-lysine N-methyltransferase: CAMKMT (141941223); [histone H4]-lysine20 N-methyltransferase PRDM6: PRDM6 (141937387); [histone H3]-lysine9 N-methyltransferase: PRDM16 (141953784).
- Protein N6-methyl-L-lysine <=> Protein N6,N6-dimethyl-L-lysine. S-Adenosyl-L-methionine + Protein N6-methyl-L-lysine <=> S-Adenosyl-L-homocysteine + Protein N6,N6-dimethyl-L-lysine (R04866, EC 2.1.1.354, 2.1.1.355, 2.1.1.356, 2.1.1.357, 2.1.1.359, 2.1.1.360, 2.1.1.370, 2.1.1.371, 2.1.1.60). Catalysed by [histone H3]-lysine4 N-trimethyltransferase ASH1L: ASH1L; [histone H3]-lysine4 N-trimethyltransferase MLL1: KMT2A; [histone H3]-lysine4 N-trimethyltransferase MLL3: KMT2C; [histone H3]-lysine4 N-trimethyltransferase MLL5: KMT2E; [histone H3]-lysine9 N-trimethyltransferase SUV39H: SUV39H1, SUV39H2; [histone H3]-lysine9 N-trimethyltransferase EHMT: EHMT1; [histone H3]-lysine4 N-trimethyltransferase SETD1: SETD1B; [histone H3]-lysine36 N-trimethyltransferase: SETD2; [histone H3]-lysine36 N-dimethyltransferase NSD2: NSD2; [histone H3]-lysine4 N-dimethyltransferase / [histone H3]-lysine27 N-dimethyltransferase: NSD3; [histone H3]-lysine4/36 N-trimethyltransferase SMYD: SMYD3, SMYD2, SMYD1; [histone H3]-lysine79 N-trimethyltransferase: DOT1L; [histone H3]-lysine27 N-trimethyltransferase EZH2: EZH2; [histone H3]-lysine9 N-trimethyltransferase PRDM2: PRDM2; [histone H3]-lysine36 N-dimethyltransferase SETMAR: 141947750; [histone H3]-lysine36 N-dimethyltransferase NSD1: NSD1; [histone H3]-lysine27 N-trimethyltransferase EZH1: EZH1; calmodulin-lysine N-methyltransferase: CAMKMT.
- Protein N6,N6-dimethyl-L-lysine <=> Protein N6,N6,N6-trimethyl-L-lysine. S-Adenosyl-L-methionine + Protein N6,N6-dimethyl-L-lysine <=> S-Adenosyl-L-homocysteine + Protein N6,N6,N6-trimethyl-L-lysine (R04867, EC 2.1.1.354, 2.1.1.355, 2.1.1.356, 2.1.1.359, 2.1.1.360, 2.1.1.366, 2.1.1.60). Catalysed by [histone H3]-lysine4 N-trimethyltransferase ASH1L: ASH1L; [histone H3]-lysine4 N-trimethyltransferase MLL1: KMT2A; [histone H3]-lysine4 N-trimethyltransferase MLL3: KMT2C; [histone H3]-lysine4 N-trimethyltransferase MLL5: KMT2E; [histone H3]-lysine9 N-trimethyltransferase SUV39H: SUV39H1, SUV39H2; [histone H3]-lysine9 N-trimethyltransferase EHMT: EHMT1; [histone H3]-N6,N6-dimethyl-lysine9 N-methyltransferase: SETDB1 (141936179); [histone H3]-lysine4 N-trimethyltransferase SETD1: SETD1B; [histone H3]-lysine36 N-trimethyltransferase: SETD2; [histone H3]-lysine36 N-dimethyltransferase NSD2: NSD2; [histone H3]-lysine4 N-dimethyltransferase / [histone H3]-lysine27 N-dimethyltransferase: NSD3; [histone H3]-lysine4/36 N-trimethyltransferase SMYD: SMYD3, SMYD2, SMYD1; [histone H3]-lysine79 N-trimethyltransferase: DOT1L; [histone H3]-lysine27 N-trimethyltransferase EZH2: EZH2; [histone H3]-lysine9 N-trimethyltransferase PRDM2: PRDM2; [histone H3]-lysine36 N-dimethyltransferase NSD1: NSD1; [histone H3]-lysine27 N-trimethyltransferase EZH1: EZH1; calmodulin-lysine N-methyltransferase: CAMKMT.
- Glutaminyl-tRNA <=> L-Glutamyl-tRNA(Gln). Glutaminyl-tRNA + L-Glutamate + Orthophosphate + ADP <=> L-Glutamyl-tRNA(Gln) + L-Glutamine + ATP + H2O (R03905, EC 6.3.5.7). Catalysed by aspartyl-tRNA(Asn)/glutamyl-tRNA(Gln) amidotransferase subunit B: GATB (141942755).
- Chondroitin <=> Dermatan (R04104, EC 5.1.3.19). Catalysed by chondroitin-glucuronate 5-epimerase: DSE (141940802), DSEL (141947009).
- 3-Hydroxyisovaleryl-CoA <=> 3-Methylcrotonyl-CoA. 3-Hydroxyisovaleryl-CoA <=> 3-Methylcrotonyl-CoA + H2O (R04137, EC 4.2.1.17). Catalysed by enoyl-CoA hydratase: ECHS1; enoyl-CoA hydratase / 3-hydroxyacyl-CoA dehydrogenase / 3,2-trans-enoyl-CoA isomerase: EHHADH; enoyl-CoA hydratase / long-chain 3-hydroxyacyl-CoA dehydrogenase: HADHA.
- 2-Acyl-1-alkyl-sn-glycero-3-phosphate <=> 1-Alkyl-2-acylglycerol. 2-Acyl-1-alkyl-sn-glycero-3-phosphate + H2O <=> 1-Alkyl-2-acylglycerol + Orthophosphate (R04162, EC 3.1.3.4). Catalysed by phospholipid phosphatase: PLPP2, PLPP1, PLPP3.
- alpha-D-Galactosyl-(1->4)-beta-D-galactosyl-(1->4)-beta-D-glucosyl-(1<->1)-ceramide <=> Lactosylceramide. alpha-D-Galactosyl-(1->4)-beta-D-galactosyl-(1->4)-beta-D-glucosyl-(1<->1)-ceramide + H2O <=> D-Galactose + Lactosylceramide (R03618, EC 3.2.1.22). Catalysed by alpha-galactosidase: GLA.
- (2S,3S)-3-Hydroxy-2-methylbutanoyl-CoA <=> 2-Methylacetoacetyl-CoA. (2S,3S)-3-Hydroxy-2-methylbutanoyl-CoA + NAD+ <=> 2-Methylacetoacetyl-CoA + NADH + H+ (R04203, EC 1.1.1.35). Catalysed by 3-hydroxyacyl-CoA dehydrogenase: HADH; enoyl-CoA hydratase / 3-hydroxyacyl-CoA dehydrogenase / 3,2-trans-enoyl-CoA isomerase: EHHADH.
